(S)-propane-1,2-diol degradation in an organism or community that the file does not name
Subsystem of R_bromii_L263 (cumbof/muODE), a genome-scale metabolic model of an organism or community that the file does not name. It holds 23 reactions and 5 genes.

reaction | equation | compartment | EC | gene rule | PMID
rxn00225_c0: ATP:acetate phosphotransferase | ATP + Acetate ⇌ ADP + Acetylphosphate | cytosol | 2.7.2.1 | NZ_DS480316_1_191 | -
rxn00543_c0: Ethanol:NAD+ oxidoreductase | NAD + Ethanol ⇌ H+ + NADH + Acetaldehyde | cytosol | 1.1.1.1 | NZ_DS480324_1_122 | -
rxn00670_c0: propanoyl-CoA:phosphate propanoyltransferase | Phosphate + Propionyl-CoA ⇌ CoA + Propionyl phosphate | cytosol | 2.3.1.222 | NZ_DS480321_1_56 | -
rxn00985_c0: ATP:propanoate phosphotransferase | ATP + Propionate ⇌ ADP + Propionyl phosphate | cytosol | 2.7.2.15, 2.7.2.1 | NZ_DS480316_1_191 | -
rxn00763_c0: Glycerol:NAD+ oxidoreductase | NAD + Glycerol ⇌ H+ + NADH + D-Glyceraldehyde | cytosol | 1.1.1.21 | NZ_DS480324_1_122 or NZ_DS480324_1_135 | -
rxn01236_c0: ATP:butanoate 1-phosphotransferase | ATP + Butyrate ⇌ ADP + Butanoylphosphate | cytosol | 2.7.2.7, 2.7.2.1, 2.7.2.15, 2.7.2.14 | NZ_DS480313_1_24 | -
rxn01530_c0: Retinol:NAD+ oxidoreductase | NAD + Retinol ⇌ H+ + NADH + Retinal | cytosol | 1.1.1.1 | NZ_DS480324_1_122 | -
rxn01608_c0: (R)-Mevalonate:NAD+ oxidoreductase | NADH + Mevaldate → NAD + Mevalonic acid | cytosol | 1.1.1.1 | NZ_DS480324_1_122 | -
rxn01710_c0: Propane-1,3-diol:NAD+ 1-oxidoreductase | H+ + NADH + Propanal ⇌ NAD + Optal | cytosol | 1.1.1.1 | NZ_DS480324_1_122 | -
rxn01902_c0: Phenylethylalcohol:NAD+ oxidoreductase | NAD + 2-phenylethanol ⇌ H+ + NADH + alpha-Tolualdehyde | cytosol | 1.1.1.1 | NZ_DS480324_1_122 | -
rxn02812_c0: ATP:branched-chain-fatty-acid 1-phosphotransferase | H+ + ATP + Isobutyrate ⇌ ADP + 2-Methylpropionyl phosphate | cytosol | 2.7.2.7, 2.7.2.1, 2.7.2.15, 2.7.2.14 | NZ_DS480313_1_24 | -
rxn02996_c0: 4-Hydroxyphenylethanol:NAD+ oxidoreductase | NAD + Tyrosol ⇌ H+ + NADH + 4-Hydroxyphenylacetaldehyde | cytosol | 1.1.1.1 | NZ_DS480324_1_122 | -
rxn03282_c0: rxn03282 | NAD + 5beta-Cholestane-3alpha,7alpha,26-triol ⇌ H+ + NADH + 3alpha,7alpha-Dihydroxy-5beta-cholestan-26-al | cytosol | 1.1.1.1 | NZ_DS480324_1_122 | -
rxn03333_c0: 3,4-Dihydroxyphenylethyleneglycol:NAD+ oxidoreductase | NAD + 3,4-Dihydroxyphenylethyleneglycol ⇌ H+ + NADH + 3,4-Dihydroxymandelaldehyde | cytosol | 1.1.1.1 | NZ_DS480324_1_122 | -
rxn03955_c0: 3-Methylbutanol:NAD(P) oxidoreductase | NAD + Isoamyl alcohol ⇌ H+ + NADH + 3-Methylbutanal | cytosol | 1.1.1.1 | NZ_DS480324_1_122 | -
rxn04726_c0: 1-hydroxymethylnaphthalene:NAD+ oxidoreductase | NAD + 1-Naphthalenemethanol ⇌ H+ + NADH + 1-Naphthaldehyde | cytosol | 1.1.1.1 | NZ_DS480324_1_122 | -
rxn04736_c0: (2-naphthyl)methanol:NAD+ oxidoreductase | NAD + (2-Naphthyl)methanol ⇌ H+ + NADH + 2-Naphthaldehyde | cytosol | 1.1.1.1 | NZ_DS480324_1_122 | -
rxn04908_c0: Trichloroethanol:NAD+ oxidoreductase | H+ + NADH + Chloral hydrate → H2O + NAD + Trichloroethanol | cytosol | 1.1.1.1 | NZ_DS480324_1_122 | -
rxn11809_c0: alcophosphamide:NAD+ oxidoreductase | H+ + NADH + Aldophosphamide ⇌ NAD + Alcophosphamide | cytosol | 1.1.1.1 | NZ_DS480324_1_122 | -
rxn11834_c0: 2-phenyl-1,3-propanediol monocarbamate:NAD+ oxidoreductase | NAD + 2-Phenyl-1,3-propanediol monocarbamate ⇌ H+ + NADH + 3-Carbamoyl-2-phenylpropionaldehyde | cytosol | 1.1.1.1 | NZ_DS480324_1_122 | -
rxn11838_c0: 4-hydroxy-5-phenyltetrahydro-1,3-oxazin-2-one:NAD+ oxidoreductase | NAD + 4-Hydroxy-5-phenyltetrahydro-1,3-oxazin-2-one ⇌ H+ + NADH + 5-Phenyl-1,3-oxazinane-2,4-dione | cytosol | 1.1.1.1 | NZ_DS480324_1_122 | -
rxn14054_c0: trans-3-Chloro-2-propene-1-ol:NAD+ oxidoreductase | NAD + trans-3-Chloro-2-propene-1-ol ⇌ H+ + NADH + 3-Chloroallyl aldehyde | cytosol | 1.1.1.1 | NZ_DS480324_1_122 | -
rxn14089_c0: cis-3-Chloro-2-propene-1-ol:NAD+ oxidoreductase | NAD + cis-3-Chloro-2-propene-1-ol ⇌ H+ + NADH + cis-3-Chloroallyl aldehyde | cytosol | 1.1.1.1 | NZ_DS480324_1_122 | -